Pyrimidine catabolism in Staphylococcus aureus A8117
Subsystem of AGORA2 Staphylococcus aureus A8117, a genome-scale metabolic model of Staphylococcus aureus A8117, version 2.01. It holds 10 reactions and 4 genes.

1. DCMP Deaminase, EC 3.5.4.12
   dCMP + H2O + H+ ⇌ dUMP + Ammonium  (cytosol)
   Genes: SGAG_RS06500

2. 5-Nucleotidase (dUMP), EC 3.1.3.5, 3.1.3.89
   dUMP + H2O → Deoxyuridine + phosphate  (cytosol)
   Genes: SGAG_RS12325

3. 5-Nucleotidase (UMP), EC 3.1.3.5
   H2O + UMP → phosphate + Uridine  (cytosol)
   Genes: SGAG_RS12325

4. Pyrimidine-Nucleoside Phosphorylase (Uracil), EC 2.4.2.2, 2.4.2.3
   phosphate + Uridine ⇌ alpha-D-Ribose 1-phosphate + uracil  (cytosol)
   Genes: SGAG_RS14625

5. pyrimidine nucleoside phosphorylase cytosine, EC 2.4.2.2
   cytosine + alpha-D-Ribose 1-phosphate ⇌ Cytidine + phosphate  (cytosol)
   Genes: SGAG_RS14625

6. Cytidine Deaminase, EC 3.5.4.5
   Cytidine + H2O + H+ → Ammonium + Uridine  (cytosol)
   Genes: SGAG_RS06400

7. 5-Nucleotidase (dCMP), EC 3.1.3.5, 3.1.3.89
   dCMP + H2O → Deoxycytidine + phosphate  (cytosol)
   Genes: SGAG_RS12325

8. Deoxycytidine Deaminase, EC 3.5.4.5
   Deoxycytidine + H2O + H+ → Deoxyuridine + Ammonium  (cytosol)
   Genes: SGAG_RS06400

9. 5-Nucleotidase (CMP), EC 3.1.3.5, 3.1.3.91
   CMP + H2O → Cytidine + phosphate  (cytosol)
   Genes: SGAG_RS12325

10. 5-Nucleotidase (dTMP), EC 3.1.3.35, 3.1.3.5, 3.1.3.89
   dTMP + H2O → phosphate + Thymidine  (cytosol)
   Genes: SGAG_RS12325

Genes: SGAG_RS06400, SGAG_RS06500, SGAG_RS12325, SGAG_RS14625